Glycerophospholipid metabolism in Lactobacillus kullabergensis
Subsystem of Lactobacillus kullabergensis strain Biut2 (Tjmoutinho/Lactobacillus), a genome-scale metabolic model of Lactobacillus kullabergensis. It holds 9 reactions and 8 genes.
The model file names no subsystems; reactions are grouped by the subsystem or pathway that their identifiers have in BiGG, VMH, KEGG or MetaCyc, so a group may be only a fragment of its pathway.

reaction | equation | compartment | EC | gene rule | PMID
rxn00758_c: sn-Glycero-3-phosphocholine glycerophosphohydrolase | H2O + Glycerophosphocholine → H+ + Glycerol-3-phosphate + Choline | cytosol | 3.1.4.2, 3.1.4.46 | 1218493_._3_._peg_._472 or 1218493_._3_._peg_._498 | -
rxn00614_c: sn-Glycerol-3-phosphate:oxygen 2-oxidoreductase | O2 + Glycerol-3-phosphate → H2O2 + Glycerone-phosphate | cytosol | 1.1.3.21 | 1218493_._3_._peg_._831 | -
rxn00612_c: sn-Glycerol-3-phosphate:NADP+ 2-oxidoreductase | NADP + Glycerol-3-phosphate ⇌ NADPH + H+ + Glycerone-phosphate | cytosol | 1.1.1.94 | 1218493_._3_._peg_._676 or 1218493_._3_._peg_._676 | -
rxn00611_c: sn-Glycerol-3-phosphate:NAD+ 2-oxidoreductase | NAD + Glycerol-3-phosphate ⇌ NADH + H+ + Glycerone-phosphate | cytosol | 1.1.1.8, 1.1.1.94 | 1218493_._3_._peg_._676 or 1218493_._3_._peg_._676 | -
rxn01073_c: sn-Glycero-3-phosphoethanolamine glycerophosphohydrolase | H2O + Glycerophosphoethanolamine ⇌ H+ + Glycerol-3-phosphate + Aminoethanol | cytosol | 3.1.4.2, 3.1.4.46 | 1218493_._3_._peg_._472 or 1218493_._3_._peg_._498 | -
rxn00621_c: CTP:sn-glycerol-3-phosphate cytidylyltransferase | CTP + Glycerol-3-phosphate ⇌ PPi + CDPglycerol | cytosol | 2.7.7.39 | 1218493_._3_._peg_._477 | -
rxn00539_c: ethanolamine ammonia-lyase (acetaldehyde-forming) | Aminoethanol ⇌ NH3 + Acetaldehyde | cytosol | 4.3.1.7 | 1218493_._3_._peg_._1912 | -
rxn00751_c: ATP:choline phosphotransferase | ATP + Choline ⇌ ADP + H+ + Phosphocholine | cytosol | 2.7.1.32 | 1218493_._3_._peg_._1043 | -
rxn01479_c: CTP:ethanolamine-phosphate cytidylyltransferase | CTP + Phosphoethanolamine ⇌ PPi + CDPethanolamine | cytosol | 2.7.7.14 | 1218493_._3_._peg_._1314 | -